Cardiolipin Biosynthesis CL(i-12:0/i-24:0/i-12:0/a-15:0) (SMP0054724, PW055632)

Organism: Homo sapiens
Category: Disease

Description:
Cardiolipin (CL) is an important component of the inner mitochondrial membrane where it constitutes about 20% of the total lipid composition. It is essential for the optimal function of numerous enzymes that are involved in mitochondrial energy metabolism. (Wikipedia) Cardiolipin biosynthesis occurs mainly in the mitochondria, but there also exists an alternative synthesis route for CDP-diacylglycerol that takes place in the endoplasmic reticulum. This second route may supplement this pathway. All membrane-localized enzymes are coloured dark green in the image. First, dihydroxyacetone phosphate (or glycerone phosphate) from glycolysis is used by the cytosolic enzyme glycerol-3-phosphate dehydrogenase [NAD(+)] to synthesize sn-glycerol 3-phosphate. Second, the mitochondrial outer membrane enzyme glycerol-3-phosphate acyltransferase esterifies an acyl-group to the sn-1 position of sn-glycerol 3-phosphate to form 1-acyl-sn-glycerol 3-phosphate (lysophosphatidic acid or LPA). Third, the enzyme 1-acyl-sn-glycerol-3-phosphate acyltransferase converts LPA into phosphatidic acid (PA or 1,2-diacyl-sn-glycerol 3-phosphate) by esterifying an acyl-group to the sn-2 position of the glycerol backbone. PA is then transferred to the inner mitochondrial membrane to continue cardiolipin synthesis. Fourth, magnesium-dependent phosphatidate cytidylyltransferase catalyzes the conversion of PA into CDP-diacylglycerol. Fifth, CDP-diacylglycerol--glycerol-3-phosphate 3-phosphatidyltransferase synthesizes phosphatidylglycerophosphate (PGP). Sixth, phosphatidylglycerophosphatase and protein-tyrosine phosphatase dephosphorylates PGP to form phosphatidylglycerol (PG). Last, cardiolipin synthase catalyzes the synthesis of cardiolipin by transferring a phosphatidyl group from a second CDP-diacylglycerol to PG. It requires a divalent metal cation cofactor. Newly synthesized cardiolipins undergo remodeling, a process carried out by the enzyme tafazzin. A mutated tafazzin gene disrupts this post-synthetic remodeling and causes Barth syndrome (BTHS), an X-linked human disease (PMID: 16973164). BTHS patients seem to lack acyl specificity and consequently, many potential cardiolipin species can exist (PMID: 16226238).

Proteins:
Phosphatidate cytidylyltransferase 2 (CDS2, O95674); Cardiolipin synthase (CRLS1, Q9UJA2); CDP-diacylglycerol--glycerol-3-phosphate 3-phosphatidyltransferase, mitochondrial (PGS1, Q32NB8); Glycerol-3-phosphate acyltransferase 1, mitochondrial (GPAM, Q9HCL2); Glycerol-3-phosphate dehydrogenase [NAD(+)], cytoplasmic (GPD1, P21695); Phosphatidylglycerophosphatase and protein-tyrosine phosphatase 1 (PTPMT1, Q8WUK0); 1-acyl-sn-glycerol-3-phosphate acyltransferase epsilon (AGPAT5, Q9NUQ2)

Metabolites:
CDP-DG(i-12:0/a-15:0); CDP-DG(i-12:0/i-24:0); CL(i-12:0/i-24:0/i-12:0/a-15:0); Coenzyme A; Cytidine monophosphate; Cytidine triphosphate; Dihydroxyacetone phosphate; Glycerol 3-phosphate; Hydrogen Ion; Isododecanoyl-CoA; Isotetracosanoyl-CoA; LPA(i-12:0/0:0); NAD; NADH; PA(i-12:0/i-24:0); PG(i-12:0/i-24:0); PGP(i-12:0/i-24:0); Phosphate; Pyrophosphate; Water

Steps:
1. NADH + Dihydroxyacetone phosphate + Hydrogen Ion => NAD + Glycerol 3-phosphate; catalyst: Glycerol-3-phosphate dehydrogenase [NAD(+)], cytoplasmic (GPD1)
2. Isododecanoyl-CoA + Glycerol 3-phosphate => Coenzyme A + LPA(i-12:0/0:0); catalyst: Glycerol-3-phosphate acyltransferase 1, mitochondrial (GPAM)
3. LPA(i-12:0/0:0) + Isotetracosanoyl-CoA => Coenzyme A + PA(i-12:0/i-24:0); catalyst: 1-acyl-sn-glycerol-3-phosphate acyltransferase epsilon (AGPAT5)
4. PA(i-12:0/i-24:0) + Cytidine triphosphate => CDP-DG(i-12:0/i-24:0) + Pyrophosphate; catalyst: Phosphatidate cytidylyltransferase 2 (CDS2); EC 2.7.7.41
5. CDP-DG(i-12:0/i-24:0) + Glycerol 3-phosphate => Cytidine monophosphate + PGP(i-12:0/i-24:0); catalyst: CDP-diacylglycerol--glycerol-3-phosphate 3-phosphatidyltransferase, mitochondrial (PGS1); EC 2.7.8.5
6. Water + PGP(i-12:0/i-24:0) => PG(i-12:0/i-24:0) + Phosphate; catalyst: Phosphatidylglycerophosphatase and protein-tyrosine phosphatase 1 (PTPMT1)
7. PG(i-12:0/i-24:0) + CDP-DG(i-12:0/a-15:0) => Cytidine monophosphate + CL(i-12:0/i-24:0/i-12:0/a-15:0); catalyst: Cardiolipin synthase (CRLS1)

Linked pathways:
Glycolysis via Dihydroxyacetone phosphate

References:
PMID 16678169, PMID 21173190, PMID 22409430, PMID 18238778, PMID 16460752, PMID 24549054, PMID 7772607, PMID 14702039, PMID 17974005